De Novo Triacylglycerol Biosynthesis TG(20:0/i-13:0/i-24:0) (SMP0109380, PW110423)

Organism: Bos taurus
Category: Metabolic

Description:
A triglyceride (TG, triacylglycerol, TAG, or triacylglyceride) is an ester derived from glycerol and three fatty acids. Triglycerides are the main constituents of body fat in humans and other animals, as well as vegetable fat. They are also present in the blood to enable the bidirectional transference of adipose fat and blood glucose from the liver, and are a major component of human skin oils (Wikipedia). De novo biosynthesis of triglycerides is also known as the phosphatidic acid pathway, and it is mainly associated with the liver and adipose tissue. All membrane-localized enzymes are coloured dark green in the image. First, dihydroxyacetone phosphate (or glycerone phosphate) from glycolysis is used by the cytosolic enzyme glycerol-3-phosphate dehydrogenase [NAD(+)] to synthesize sn-glycerol 3-phosphate. Second, the mitochondrial outer membrane enzyme glycerol-3-phosphate acyltransferase esterifies an acyl-group to the sn-1 position of sn-glycerol 3-phosphate to form 1-acyl-sn-glycerol 3-phosphate (lysophosphatidic acid or LPA). The next three steps are localized to the endoplasmic reticulum membrane. The enzyme 1-acyl-sn-glycerol-3-phosphate acyltransferase converts LPA into phosphatidic acid (1,2-diacyl-sn-glycerol 3-phosphate) by esterifying an acyl-group to the sn-2 position of the glycerol backbone. Next, magnesium-dependent phosphatidate phosphatase catalyzes the conversion of phosphatidic acid into diacylglycerol. Last, the enzyme diacylglycerol O-acyltransferase synthesizes triacylglycerol from diacylglycerol and a fatty acyl-CoA.

Proteins:
Glycerol-3-phosphate dehydrogenase [NAD(+)], cytoplasmic (GPD1, Q5EA88); Dihydroxyacetone phosphate acyltransferase (GNPAT, A4IF87); Lipin 1 (LPIN1, E1BPE8); Diacylglycerol O-acyltransferase 1 (DGAT1, Q8MK44); 1-acyl-sn-glycerol-3-phosphate acyltransferase alpha (AGPAT1, Q95JH2)

Metabolites:
Coenzyme A; DG(20:0/i-13:0/0:0); Dihydroxyacetone phosphate; Eicosanoyl-CoA; Glycerol 3-phosphate; Hydrogen Ion; Isotetracosanoyl-CoA; Isotridecanoyl-CoA; LPA(20:0/0:0); NAD; NADH; PA(20:0/i-13:0); Phosphate; TG(20:0/i-13:0/i-24:0); Water

Reactions:
1. NADH + Dihydroxyacetone phosphate + Hydrogen Ion => NAD + Glycerol 3-phosphate; enzyme: Glycerol-3-phosphate dehydrogenase [NAD(+)], cytoplasmic (GPD1)
2. Eicosanoyl-CoA + Glycerol 3-phosphate => Coenzyme A + LPA(20:0/0:0); enzyme: Dihydroxyacetone phosphate acyltransferase (GNPAT)
3. Transport: LPA(20:0/0:0) [Mitochondrial Outer Membrane] => LPA(20:0/0:0) [Endoplasmic Reticulum Membrane]
4. LPA(20:0/0:0) + Isotridecanoyl-CoA => Coenzyme A + PA(20:0/i-13:0); enzyme: 1-acyl-sn-glycerol-3-phosphate acyltransferase alpha (AGPAT1)
5. Water + PA(20:0/i-13:0) => DG(20:0/i-13:0/0:0) + Phosphate; enzyme: Lipin 1 (LPIN1)
6. DG(20:0/i-13:0/0:0) + Isotetracosanoyl-CoA => Coenzyme A + TG(20:0/i-13:0/i-24:0); enzyme: Diacylglycerol O-acyltransferase 1 (DGAT1)

Linked pathways:
Glycolysis via Dihydroxyacetone phosphate